EMBL GEMs Prevotella albensis DSM 11370 JCM 12258: Sulfur metabolism
Organism: Prevotella albensis DSM 11370 JCM 12258
4 reactions.
The model file names no subsystems; reactions are grouped by the subsystem or pathway that their identifiers have in BiGG, VMH, KEGG or MetaCyc, so a group may be only a fragment of its pathway.

reaction | equation | compartment | EC | gene rule | PMID
PAPSSH | H2O + 3'-Phosphoadenylyl sulfate => 2 H+ + Adenosine 3',5'-bisphosphate + Sulfate | cytosol | 3.6.2.2 | - | -
SULR2pp: Sulfite reductase (menaquinol) periplasmic | 3 Menaquinol 8 [cytosol] + 2 H+ [periplasm] + Sulfite [periplasm] => 3 Menaquinone 8 [cytosol] + 3 H2O [periplasm] + Hydrogen sulfide [periplasm] | several | - | - | -
TSULR3e: Thiosulfate Reductase | 2 Reduced glutathione + Thiosulfate <=> Oxidized glutathione + Hydrogen sulfide + Sulfite | cytosol | 2.8.1.3 | - | -
SULR3: Sulfite reductase (ferredoxin dependent) | 8 H+ + Sulfite + 3 Ferredoxin (reduced form 4:2) => 3 H2O + Hydrogen sulfide + 3 Ferredoxin (oxidized form 4:2) | cytosol | - | - | -